One subsystem of blankName (saracardoso/Metabolic_Models), a genome-scale metabolic model of Homo sapiens: 21 reactions and 39 genes.

reaction | equation | compartment | EC | gene rule | PMID
MAR00001 | chylomicron -> chylomicron remnant + 77243 TAG-chylomicron pool | extracellular | 3.1.1.34, 3.1.1.23 | MGLL or ABHD12 or SDC1 or HSPG2 or ABHD6 or LPL or GPIHBP1 | 3942763, 1279089, 5057882, 8728311, 16200213 Closed in the default model.
MAR00002 | H2O + TAG-chylomicron pool -> 1,2-diacylglycerol-chylomicron pool + fatty acid-chylomicron pool | extracellular | 3.1.1.34 | LPL | - Closed in the default model.
MAR00003 | 1,2-diacylglycerol-chylomicron pool + H2O -> 1-acylglycerol-chylomicron pool + fatty acid-chylomicron pool | extracellular | 3.1.1.3 | PNPLA4 or LIPE or PNPLA3 or LIPG or AADAC or DAGLA or DAGLB or LIPC or CEL or PNLIP or PNPLA2 or LIPF or PNLIPRP1 or PNLIPRP3 or PNLIPRP2 | 11040182, 1379598, 11812220, 15224187 Closed in the default model.
MAR00005 | 1-acylglycerol-chylomicron pool + H2O -> glycerol + fatty acid-chylomicron pool | cytosol | 3.1.1.23 | MGLL or ABHD12 or ABHD6 | 2318975, 15272052, 8526865, 889853, 9341166 Closed in the default model.
MAR00449 | FAD + sn-glycerol-3-phosphate -> DHAP + FADH2 | mitochondria | 1.1.5.3 | GPD2 | 7821823, 8687421, 8163052 Closed in the default model.
MAR00668 | 1,2-diacylglycerol-LD-PI pool + H2O -> 1-acylglycerol-LD-PI pool + H+ + fatty acid pool | cytosol | 3.1.1.3 | PNPLA4 or LIPE or PNPLA3 or LIPG or AADAC or DAGLA or DAGLB or LIPC or CEL or PNLIP or PNPLA2 or LIPF or PNLIPRP1 or PNLIPRP3 or PNLIPRP2 | 11812220, 15224187
MAR00683 | 1-acylglycerol-LD-PI pool + H2O -> glycerol + H+ + fatty acid pool | cytosol | 3.1.1.23 | MGLL or ABHD12 or ABHD6 | 15272052, 8526865, 889853, 9341166
MAR00669 | 1,2-diacylglycerol-LD-PC pool + H2O -> 1-acylglycerol-LD-PC pool + H+ + fatty acid pool | cytosol | 3.1.1.3 | PNPLA4 or LIPE or PNPLA3 or LIPG or AADAC or DAGLA or DAGLB or LIPC or CEL or PNLIP or PNPLA2 or LIPF or PNLIPRP1 or PNLIPRP3 or PNLIPRP2 | 11812220, 15224187 Closed in the default model.
MAR00680 | 1-acylglycerol-LD-PC pool + H2O -> glycerol + H+ + fatty acid pool | cytosol | 3.1.1.23 | MGLL or ABHD12 or ABHD6 | 15272052, 8526865, 889853, 9341166 Closed in the default model.
MAR00670 | 1,2-diacylglycerol-LD-PE pool + H2O -> 1-acylglycerol-LD-PE pool + H+ + fatty acid pool | cytosol | 3.1.1.3 | PNPLA4 or LIPE or PNPLA3 or LIPG or AADAC or DAGLA or DAGLB or LIPC or CEL or PNLIP or PNPLA2 or LIPF or PNLIPRP1 or PNLIPRP3 or PNLIPRP2 | 11812220, 15224187 Closed in the default model.
MAR00681 | 1-acylglycerol-LD-PE pool + H2O -> glycerol + H+ + fatty acid pool | cytosol | 3.1.1.23 | MGLL or ABHD12 or ABHD6 | 15272052, 8526865, 889853, 9341166 Closed in the default model.
MAR00671 | 1,2-diacylglycerol-LD-PS pool + H2O -> 1-acylglycerol-LD-PS pool + H+ + fatty acid pool | cytosol | 3.1.1.3 | PNPLA4 or LIPE or PNPLA3 or LIPG or AADAC or DAGLA or DAGLB or LIPC or CEL or PNLIP or PNPLA2 or LIPF or PNLIPRP1 or PNLIPRP3 or PNLIPRP2 | 11812220, 15224187 Closed in the default model.
MAR00682 | 1-acylglycerol-LD-PS pool + H2O -> glycerol + H+ + fatty acid pool | cytosol | 3.1.1.23 | MGLL or ABHD12 or ABHD6 | 15272052, 8526865, 889853, 9341166 Closed in the default model.
MAR00672 | 1,2-diacylglycerol-LD-SM pool + H2O -> 1-acylglycerol-LD-SM pool + H+ + fatty acid pool | cytosol | 3.1.1.3 | PNPLA4 or LIPE or PNPLA3 or LIPG or AADAC or DAGLA or DAGLB or LIPC or CEL or PNLIP or PNPLA2 or LIPF or PNLIPRP1 or PNLIPRP3 or PNLIPRP2 | 11812220, 15224187 Closed in the default model.
MAR00684 | 1-acylglycerol-LD-SM pool + H2O -> glycerol + H+ + fatty acid pool | cytosol | 3.1.1.23 | MGLL or ABHD12 or ABHD6 | 15272052, 8526865, 889853, 9341166 Closed in the default model.
MAR07588 | DHAP + acyl-CoA pool -> acylglycerone-phosphate + CoA | cytosol | 2.3.1.42 | GNPAT | -
MAR00604 | 1,2-diacylglycerol-LD-TAG pool + ATP -> ADP + H+ + phosphatidate-LD-TAG pool | cytosol | 2.7.1.107 | DGKG or DGKA or DGKD or DGKH or DGKB or DGKQ or DGKZ or DGKE or DGKI or DGKK | - Closed in the default model.
MAR00605 | 1,2-diacylglycerol-LD-TAG pool + acyl-CoA pool -> CoA + TAG-LD pool | cytosol | 2.3.1.20, 2.3.1.22 | DGAT2 or MOGAT3 or MOGAT1 or MOGAT2 or DGAT1 | 9789033 Closed in the default model.
MAR00665 | H2O + TAG-LD pool -> 1,2-diacylglycerol-LD-TAG pool + H+ + fatty acid pool | cytosol | 3.1.1.3 | PNPLA4 or LIPE or PNPLA3 or LIPG or AADAC or DAGLA or DAGLB or LIPC or CEL or PNLIP or PNPLA2 or LIPF or PNLIPRP1 or PNLIPRP3 or PNLIPRP2 | 11812220, 15224187 Closed in the default model.
MAR00667 | 1,2-diacylglycerol-LD-TAG pool + H2O -> 1-acylglycerol-LD-TG1 pool + H+ + fatty acid pool | cytosol | 3.1.1.3 | PNPLA4 or LIPE or PNPLA3 or LIPG or AADAC or DAGLA or DAGLB or LIPC or CEL or PNLIP or PNPLA2 or LIPF or PNLIPRP1 or PNLIPRP3 or PNLIPRP2 | 11812220, 15224187 Closed in the default model.
MAR00679 | 1-acylglycerol-LD-TG1 pool + H2O -> glycerol + H+ + fatty acid pool | cytosol | 3.1.1.23 | MGLL or ABHD12 or ABHD6 | 15272052, 8526865, 889853, 9341166 Closed in the default model.

Subsystem: Acylglycerides metabolism